One subsystem of AGORA 1.03 Edwardsiella tarda FL6-60, a genome-scale metabolic model of Edwardsiella tarda FL6-60: 17 reactions and 28 genes.

reaction | equation | compartment | EC | gene rule | PMID
acetaldehyde dehydrogenase (acetylating) | acetaldehyde + CoA + NAD+ ⇌ Acetyl-CoA + H+ + NADH | cytosol | 1.2.1.10 | 6666666.59001.peg.1449 | -
Acetyl-CoA:carbon-dioxide ligase (ADP-forming) | Acetyl-CoA + Carboxybiotin-carboxyl-carrier protein → Holocarboxylase (biotin covalent bound to Lys residue of apoC) + Malonyl-CoA | cytosol | - | 6666666.59001.peg.2278 and 6666666.59001.peg.709 | -
Pyruvate-flavodoxin oxidoreductase (EC 1.2.7.-) | Acetyl-CoA + CO2 + Reduced ferredoxin ⇌ CoA + Oxidized ferredoxin + H+ + pyruvate | cytosol | - | 6666666.59001.peg.2344 or 6666666.59001.peg.1665 | -
D-Lactate Dehydrogenase | (R)-lactate + NAD+ ⇌ H+ + NADH + pyruvate | cytosol | 1.1.1.28 | 6666666.59001.peg.1658 or 6666666.59001.peg.1005 | -
pyruvate formate lyase | CoA + pyruvate → Acetyl-CoA + Formate | cytosol | 2.3.1.54 | (6666666.59001.peg.858 or 6666666.59001.peg.2572 or 6666666.59001.peg.2055 or 6666666.59001.peg.414 or 6666666.59001.peg.875) or (6666666.59001.peg.876 or 6666666.59001.peg.415 or 6666666.59001.peg.2056) | -
phosphotransacetylase | Acetyl-CoA + phosphate ⇌ Acetyl phosphate + CoA | cytosol | 2.3.1.8 | 6666666.59001.peg.2264 | -
acetate kinase | acetate + ATP ⇌ Acetyl phosphate + ADP | cytosol | 2.7.2.1, 2.7.2.15 | 6666666.59001.peg.2263 or 6666666.59001.peg.857 | -
acylphosphatase (2) | Acetyl phosphate + H2O → acetate + H+ + phosphate | cytosol | 3.6.1.7 | 6666666.59001.peg.1230 | -
2-Oxogluterate synthase | CO2 + NADH + Succinyl-CoA → 2-Oxoglutarate + CoA + NAD+ | cytosol | - | 6666666.59001.peg.2424 and 6666666.59001.peg.2425 | -
alcohol dehydrogenase (glycerol) | D-Glyceraldehyde + H+ + NADH ⇌ Glycerol + NAD+ | cytosol | 1.1.1.21, 1.1.1.72 | 6666666.59001.peg.1449 or 6666666.59001.peg.725 | -
Malic Enzyme (NADP) | (S)-malate(2-) + NADP+ → CO2 + NADPH + pyruvate | cytosol | 1.1.1.40 | 6666666.59001.peg.1079 | -
Methylglyoxal Synthase | Dihydroxyacetone phosphate → methylglyoxal + phosphate | cytosol | 4.2.3.3 | 6666666.59001.peg.1225 | -
Lactoylglutathione Lyase | Reduced glutathione + methylglyoxal → (R)-S-lactoylglutathionate(1-) | cytosol | 4.4.1.5 | 6666666.59001.peg.1531 or 6666666.59001.peg.1575 | -
Hydroxyacylglutathione Hydrolase | H2O + (R)-S-lactoylglutathionate(1-) → Reduced glutathione + H+ + (R)-lactate | cytosol | 3.1.2.6 | 6666666.59001.peg.2675 | -
D-Lactate dehydrogenase irreversible | 2 Ferricytochrome c + (R)-lactate → 2 Ferrocytochrome C + 2 H+ + pyruvate | cytosol | - | 6666666.59001.peg.1658 or 6666666.59001.peg.1005 | -
D-lactate dehydrogenase | (R)-lactate + Ubiquinone-8 → pyruvate + Ubiquinol-8 | cytosol | - | 6666666.59001.peg.1658 or 6666666.59001.peg.1005 | -
phosphoenolpyruvate carboxylase, reversible | H+ + Oxaloacetate + phosphate ⇌ CO2 + H2O + Phosphoenolpyruvate | cytosol | - | 6666666.59001.peg.3297 | -

Genes: 6666666.59001.peg.1449, 6666666.59001.peg.2278, 6666666.59001.peg.709, 6666666.59001.peg.2263, 6666666.59001.peg.857, 6666666.59001.peg.1230, 6666666.59001.peg.2424, 6666666.59001.peg.2425, 6666666.59001.peg.725, 6666666.59001.peg.1658, 6666666.59001.peg.1005, 6666666.59001.peg.2675, 6666666.59001.peg.1531, 6666666.59001.peg.1575, 6666666.59001.peg.1079, 6666666.59001.peg.1225, 6666666.59001.peg.858, 6666666.59001.peg.2572, 6666666.59001.peg.2055, 6666666.59001.peg.414, 6666666.59001.peg.875, 6666666.59001.peg.876, 6666666.59001.peg.415, 6666666.59001.peg.2056, 6666666.59001.peg.2344, 6666666.59001.peg.1665, 6666666.59001.peg.3297, 6666666.59001.peg.2264

Subsystem: Pyruvate metabolism